Peroxisome - Microbacterium sp. BDGP8
KEGG pathway mibd04146
Organism: Microbacterium sp. BDGP8 (Prokaryotes > Bacteria > Actinomycetota > Microbacterium)
Projected from a reference pathway through KEGG orthologs, so not all of it need apply to this organism.
Only part of this genome's gene assignments is listed here.
Class: Cellular Processes > Transport and catabolism

Peroxisomes are essential organelles that play a key role in redox signalling and lipid homeostasis. They contribute to many crucial metabolic processes such as fatty acid oxidation, biosynthesis of ether lipids and free radical detoxification. The biogenesis of peroxisomes starts with the early peroxins PEX3, PEX16 and PEX19 and proceeds via several steps. The import of membrane proteins into peroxisomes needs PEX19 for recognition, targeting and insertion via docking at PEX3. Matrix proteins in the cytosol are recognized by peroxisomal targeting signals (PTS) and transported to the docking complex at the peroxisomal membrane. Peroxisomes' deficiencies lead to severe and often fatal inherited peroxisomal disorders (PD). PDs are usually classified in two groups. The first group is disorders of peroxisome biogenesis which include Zellweger syndrome, and the second group is single peroxisomal enzyme deficiencies.

Genes:
* mvk (P6897_08735): mevalonate kinase [K00869; EC 2.7.1.36]
* nudC (P6897_08785): NAD+ diphosphatase [K03426; EC 3.6.1.22]
